B_producta (DriesClose/Validation-PaRMMoSaHN): D-galactarate degradation I
Organism: an organism or community that the file does not name
4 reactions and 5 genes.

1. (R)-Glycerate:NAD+ oxidoreductase, EC 1.1.1.60
   H+ + Tartronate semialdehyde + NADH → NAD + Glycerate  (cytosol)
   Genes: OCPOBL_06065 or OCPOBL_13295

2. ATP:(R)-glycerate 2-phosphotransferase, EC 2.7.1.31
   ATP + Glycerate → H+ + ADP + 2-Phospho-D-glycerate  (cytosol)
   Genes: OCPOBL_26865

3. (R)-Glycerate:NADP+ oxidoreductase, EC 1.1.1.60
   H+ + Tartronate semialdehyde + NADPH → NADP + Glycerate  (cytosol)
   Genes: OCPOBL_06065 or OCPOBL_13295

4. galactarate hydro-lyase (5-dehydro-4-deoxy-D-glucarate-forming), EC 4.2.1.42
   D-Mucic acid → H2O + 5-Dehydro-4-deoxy-D-glucarate  (cytosol)
   Genes: OCPOBL_12765 or OCPOBL_18995